Pyruvate metabolism in Mycobacterium paratuberculosis (strain ATCC BAA-968 / K-10)
Subsystem of Path2Models BMID000000141884, a genome-scale metabolic model of Mycobacterium paratuberculosis (strain ATCC BAA-968 / K-10). It holds 41 reactions and 68 genes.
The model assigns no subsystems; reactions are grouped by the KEGG pathway of their KEGG reaction, so a group may be only a fragment of its pathway. Arrows are two-way because the pipeline did not curate directions.

1. Acetyl-CoA:acetyl-CoA C-acetyltransferase, EC 2.3.1.16, 2.3.1.9
   CoA + acetoacetyl-CoA(4-) ⇌ 2 acetyl-CoA(4-)  (intracellular)
   Genes: MAP0510 or MAP0521c or MAP0542c or MAP0789 or MAP0898 or MAP1021c or MAP1577 or MAP1714 or MAP2407c or MAP2436c or MAP3693

2. acetyl-CoA:enzyme N6-(dihydrolipoyl)lysine S-acetyltransferase, EC 2.3.1.12
   dihydrolipoylprotein + acetyl-CoA(4-) ⇌ CoA + [Dihydrolipoyllysine-residue acetyltransferase] S-acetyldihydrolipoyllysine  (intracellular)
   Genes: MAP2307c or MAP0688 or MAP1487c or MAP1488c or MAP1994 or MAP2308c or MAP2309c or MAP3424c or MAP3956

3. R03270, EC 1.2.4.1
   H(+) + [Dihydrolipoyllysine-residue acetyltransferase] S-acetyldihydrolipoyllysine + Thiamine diphosphate ⇌ 2-Hydroxyethyl-ThPP + Enzyme N6-(lipoyl)lysine  (intracellular)
   Genes: MAP0688 or MAP1487c or MAP1488c or MAP1994 or MAP2308c or MAP2309c or MAP2307c or MAP3424c or MAP3956

4. pyruvate:thiamin diphosphate acetaldehydetransferase (decarboxylating), EC 1.2.4.1, 2.2.1.6, 4.1.1.1
   H(+) + H(+) + pyruvate + Thiamine diphosphate ⇌ CO(2) + 2-Hydroxyethyl-ThPP  (intracellular)
   Genes: MAP0688 or MAP1487c or MAP1488c or MAP1994 or MAP2308c or MAP2309c or MAP0553 or MAP1532 or MAP1533 or MAP3000c or MAP3037c or MAP3038c or MAP3675 or MAP2307c or MAP3424c or MAP3956

5. GTP:oxaloacetate carboxy-lyase (adding GTP;phosphoenolpyruvate-forming), EC 4.1.1.32
   H(+) + oxaloacetate + GTP ⇌ CO(2) + GDP(2-) + phosphoenolpyruvate  (intracellular)
   Genes: MAP3646 or MAP1169

6. ITP:oxaloacetate carboxy-lyase (adding ITP; phosphoenolpyruvate-forming), EC 4.1.1.32, 4.1.1.49
   H(+) + CO(2) + phosphoenolpyruvate + IDP ⇌ ITP(3-) + oxaloacetate  (intracellular)
   Genes: MAP3646 or MAP1169

7. (S)-malate:NAD+ oxidoreductase, EC 1.1.1.299, 1.1.1.37, 1.1.1.38
   H(+) + NADH(2-) + oxaloacetate ⇌ NAD(+) + (S)-malate  (intracellular)
   Genes: MAP2541c

8. (S)-malate hydro-lyase (fumarate-forming), EC 4.2.1.2
   H2O + fumarate(2-) ⇌ (S)-malate  (intracellular)
   Genes: MAP2693

9. (S)-malate:NAD+ oxidoreductase (decarboxylating), EC 1.1.1.38, 1.1.1.39, 1.1.1.40, 4.1.1.3
   NAD(+) + (S)-malate ⇌ NADH(2-) + CO(2) + pyruvate  (intracellular)
   Genes: MAP2540c

10. phosphate:oxaloacetate carboxy-lyase (adding phosphate;phosphoenolpyruvate-forming), EC 4.1.1.31
   H(+) + oxaloacetate + phosphate ⇌ CO(2) + H2O + phosphoenolpyruvate  (intracellular)
   Genes: MAP1169 or MAP3646

11. pyruvate:ubiquinone oxidoreductase, EC 1.2.5.1
   H2O + pyruvate + Ubiquinone ⇌ CO(2) + acetate + Ubiquinol  (intracellular)
   Genes: MAP3255

12. Acetaldehyde:NAD+ oxidoreductase, EC 1.17.1.4, 1.2.1.18, 1.2.1.19, 1.2.1.21, 1.2.1.22, 1.2.1.24, 1.2.1.28, 1.2.1.3, 1.2.1.31, 1.2.1.32, 1.2.1.36, 1.2.1.39, 1.2.1.41, 1.2.1.46, 1.2.1.47, 1.2.1.48, 1.2.1.5, 1.2.1.69, 1.2.1.8, 1.5.1.12
   H2O + acetaldehyde + NAD(+) ⇌ 2 H(+) + NADH(2-) + acetate  (intracellular)
   Genes: MAP0602 or MAP1658 or MAP2084 or MAP3413 or MAP3513 or MAP3566 or MAP3662c or MAP3952

13. ATP:acetate phosphotransferase, EC 2.7.2.1, 2.7.2.15
   acetyl phosphate(2-) + ADP ⇌ acetate + ATP  (intracellular)
   Genes: MAP3886

14. ATP:acetate adenylyltransferase, EC 6.2.1.1
   H(+) + acetate + ATP ⇌ diphosphate(3-) + acetyl AMP  (intracellular)
   Genes: MAP0407c

15. acetyl adenylate:CoA acetyltransferase, EC 6.2.1.1
   H(+) + AMP + acetyl-CoA(4-) ⇌ CoA + acetyl AMP  (intracellular)
   Genes: MAP0407c

16. ATP:pyruvate,phosphate phosphotransferase, EC 2.7.9.1
   pyruvate + ATP + phosphate ⇌ H(+) + diphosphate(3-) + AMP + phosphoenolpyruvate  (intracellular)
   Genes: MAP2664

17. ATP:pyruvate 2-O-phosphotransferase, EC 2.7.1.40
   pyruvate + ATP ⇌ H(+) + ADP + phosphoenolpyruvate  (intracellular)
   Genes: MAP1310 or MAP2268c

18. NTP:pyruvate O2-phosphotransferase, EC 2.7.1.40
   pyruvate + ribonucleoside triphosphate ⇌ ribonucleoside diphosphate + phosphoenolpyruvate  (intracellular)
   Genes: MAP1310

19. ATP:oxaloacetate carboxy-lyase (transphosphorylating;phosphoenolpyruvate-forming), EC 4.1.1.49
   CO(2) + ADP + phosphoenolpyruvate ⇌ ATP + oxaloacetate  (intracellular)
   Genes: MAP1169 or MAP3646

20. Pyruvate:carbon-dioxide ligase (ADP-forming), EC 6.4.1.1
   pyruvate + ATP + bicarbonate ⇌ H(+) + oxaloacetate + ADP + phosphate  (intracellular)
   Genes: MAP0294c

21. (S)-Malate:(acceptor) oxidoreductase, EC 1.1.5.4, 1.1.99.16
   H(+) + FAD + (S)-malate ⇌ H(+) + FADH2 + oxaloacetate  (intracellular)
   Genes: MAP2921c

22. (S)-Lactate:oxaloacetate oxidoreductase, EC 1.1.99.7
   pyruvate + (S)-malate ⇌ (S)-lactate + oxaloacetate  (intracellular)
   Genes: MAP1585c or MAP4154

23. (S)-Lactate:ferricytochrome-c 2-oxidoreductase, EC 1.1.2.3
   2 H(+) + pyruvate + 2 ferrocytochrome c ⇌ (S)-lactate + 2 ferricytochrome c  (intracellular)
   Genes: MAP1585c or MAP4154

24. (S)-Lactate:NAD+ oxidoreductase, EC 1.1.1.27
   H(+) + NADH(2-) + pyruvate ⇌ (S)-lactate + NAD(+)  (intracellular)
   Genes: MAP1585c or MAP4154

25. enzyme N6-(dihydrolipoyl)lysine:NAD+ oxidoreductase, EC 1.8.1.4
   H(+) + NADH(2-) + Enzyme N6-(lipoyl)lysine ⇌ dihydrolipoylprotein + NAD(+)  (intracellular)
   Genes: MAP3424c or MAP3956 or MAP1956 or MAP2276c or MAP2277c or MAP0688 or MAP1487c or MAP1488c or MAP1994 or MAP2307c or MAP2308c or MAP2309c

26. acetaldehyde:NAD+ oxidoreductase (CoA-acetylating), EC 1.2.1.10
   H(+) + NADH(2-) + acetyl-CoA(4-) ⇌ CoA + acetaldehyde + NAD(+)  (intracellular)
   Genes: MAP0532

27. Acetaldehyde:NADP+ oxidoreductase, EC 1.2.1.3, 1.2.1.4, 1.2.1.5
   H2O + NADP(+) + acetaldehyde ⇌ 2 H(+) + acetate + NADPH  (intracellular)
   Genes: MAP0602 or MAP1658 or MAP2084 or MAP3413 or MAP3513 or MAP3566 or MAP3662c or MAP3952

28. Acetyl phosphate phosphohydrolase, EC 3.6.1.7
   H2O + acetyl phosphate(2-) ⇌ H(+) + acetate + phosphate  (intracellular)
   Genes: MAP2991c

29. diphosphate:acetate phosphotransferase, EC 2.7.2.12
   acetyl phosphate(2-) + phosphate ⇌ diphosphate(3-) + acetate  (intracellular)
   Genes: MAP3886

30. Acetate:CoA ligase (ADP-forming), EC 6.2.1.13
   CoA + acetate + ATP ⇌ acetyl-CoA(4-) + ADP + phosphate  (intracellular)
   Genes: MAP0407c

31. acetyl-CoA:3-methyl-2-oxobutanoate C-acetyltransferase (thioester-hydrolysing, carboxymethyl-forming), EC 2.3.3.13, 4.1.3.12
   H2O + acetyl-CoA(4-) + 3-methyl-2-oxobutanoate ⇌ H(+) + CoA + (2S)-2-isopropylmalate(2-)  (intracellular)
   Genes: MAP0312

32. acetyl-CoA:phosphate acetyltransferase, EC 2.3.1.8
   CoA + acetyl phosphate(2-) ⇌ acetyl-CoA(4-) + phosphate  (intracellular)
   Genes: MAP3885

33. acetyl-CoA:glyoxylate C-acetyltransferase (thioester-hydrolysing, carboxymethyl-forming), EC 2.3.3.9, 4.1.3.2
   H2O + acetyl-CoA(4-) + glyoxylate ⇌ H(+) + CoA + (S)-malate  (intracellular)
   Genes: MAP1549c

34. (S)-malate:NADP+ oxidoreductase, EC 1.1.1.299, 1.1.1.82
   H(+) + oxaloacetate + NADPH ⇌ NADP(+) + (S)-malate  (intracellular)
   Genes: MAP2541c

35. Acetyl-CoA:carbon-dioxide ligase (ADP-forming), EC 6.4.1.2
   H(+) + malonyl-CoA(5-) + ADP + phosphate ⇌ acetyl-CoA(4-) + ATP + bicarbonate  (intracellular)
   Genes: MAP0839c or MAP2313c or MAP3404

36. Acetyl-CoA:formate C-acetyltransferase, EC 1.97.1.4, 2.3.1.54
   CoA + pyruvate ⇌ acetyl-CoA(4-) + formate  (intracellular)
   Genes: MAP0688 or MAP1487c or MAP1488c or MAP1994 or MAP2307c or MAP2308c or MAP2309c or MAP3424c or MAP3956

37. pyruvate:ferredoxin 2-oxidoreductase (CoA-acetylating), EC 1.2.7.-, 1.2.7.1
   H(+) + CO(2) + reduced ferredoxin + acetyl-CoA(4-) ⇌ CoA + oxidized ferredoxin + pyruvate  (intracellular)
   Genes: MAP0688 or MAP1487c or MAP1488c or MAP1994 or MAP2307c or MAP2308c or MAP2309c or MAP3424c or MAP3956

38. oxaloacetate carboxy-lyase (pyruvate-forming), EC 1.1.1.38, 1.1.1.40, 4.1.1.-, 4.1.1.3
   H(+) + oxaloacetate ⇌ CO(2) + pyruvate  (intracellular)
   Genes: MAP0294c

39. ATP:pyruvate,water phosphotransferase, EC 2.7.9.2
   H2O + pyruvate + ATP ⇌ 2 H(+) + AMP + phosphoenolpyruvate + phosphate  (intracellular)
   Genes: MAP1310

40. (R)-S-Lactoylglutathione hydrolase, EC 3.1.2.6
   H(+) + (R)-lactate + glutathione ⇌ (R)-S-lactoylglutathionate(1-) + H2O  (intracellular)
   Genes: MAP4104c

41. Succinate:ubiquinone oxidoreductase, EC 1.3.5.1
   succinate(2-) + Ubiquinone ⇌ Ubiquinol + fumarate(2-)  (intracellular)
   Genes: MAP3441 or MAP3442 or MAP3443 or MAP3444 or MAP3697c or MAP3698c

Genes: MAP0602, MAP1658, MAP2084, MAP3413, MAP3513, MAP3566, MAP3662c, MAP3952, MAP0688, MAP1487c, MAP1488c, MAP1994, MAP2308c, MAP2309c, MAP0553, MAP1532, MAP1533, MAP3000c, MAP3037c, MAP3038c, MAP3675, MAP2307c, MAP3424c, MAP3956, MAP1310, MAP2268c, MAP1956, MAP2276c, MAP2277c, MAP3646, MAP1169, MAP2693, MAP2541c, MAP0294c, MAP0510, MAP0521c, MAP0542c, MAP0789, MAP0898, MAP1021c, MAP1577, MAP1714, MAP2407c, MAP2436c, MAP3693, MAP0312, MAP0532, MAP3885, MAP3886, MAP2664, MAP4104c, MAP2540c, MAP2921c, MAP1549c, MAP1585c, MAP4154, MAP3255, MAP0407c, MAP0839c, MAP2313c, MAP3404, MAP2991c, MAP3441, MAP3442, MAP3443, MAP3444, MAP3697c, MAP3698c